Pantothenate and CoA biosynthesis - Caulobacter vibrioides CB15
KEGG pathway ccr00770
Organism: Caulobacter vibrioides CB15 (Prokaryotes > Bacteria > Alphaproteobacteria > Caulobacter)
Derived from the reference map by orthology, which does not show that the pathway is active here.
Class: Metabolism > Metabolism of cofactors and vitamins

Pantothenate biosynthesis, valine/L-aspartate => pantothenate (module M00119, complete in this genome):
1) L-Valine <=> 3-Methyl-2-oxobutanoic acid. L-Valine + 2-Oxoglutarate <=> 3-Methyl-2-oxobutanoic acid + L-Glutamate (R01214, EC 2.6.1.42). Catalysed by branched-chain amino acid aminotransferase: CC_2929.
2) 3-Methyl-2-oxobutanoic acid => 2-Dehydropantoate. 5,10-Methylenetetrahydrofolate + 3-Methyl-2-oxobutanoic acid + H2O <=> Tetrahydrofolate + 2-Dehydropantoate (R01226, EC 2.1.2.11). Catalysed by 3-methyl-2-oxobutanoate hydroxymethyltransferase: CC_1651.
3) 2-Dehydropantoate <=> (R)-Pantoate. (R)-Pantoate + NADP+ <=> 2-Dehydropantoate + NADPH + H+ (R02472, EC 1.1.1.169). Catalysed by 2-dehydropantoate 2-reductase: CC_0261.
4) New starting compound: L-Aspartate => beta-Alanine. L-Aspartate <=> beta-Alanine + CO2 (R00489, EC 4.1.1.11). Catalysed by aspartate 1-decarboxylase: CC_2295.
5) (R)-Pantoate + beta-Alanine => Pantothenate. ATP + (R)-Pantoate + beta-Alanine <=> AMP + Diphosphate + Pantothenate (R02473, EC 6.3.2.1). Catalysed by pantoate--beta-alanine ligase: CC_2166.

Coenzyme A biosynthesis, pantothenate => CoA (module M00120, complete in this genome):
1) Pantothenate => D-4'-Phosphopantothenate. ATP + Pantothenate <=> ADP + D-4'-Phosphopantothenate (R03018, EC 2.7.1.33). Catalysed by type III pantothenate kinase: CC_1935.
2) D-4'-Phosphopantothenate => (R)-4'-Phosphopantothenoyl-L-cysteine. CTP + D-4'-Phosphopantothenate + L-Cysteine <=> CMP + Diphosphate + (R)-4'-Phosphopantothenoyl-L-cysteine (R04231, EC 6.3.2.5). Catalysed by phosphopantothenoylcysteine decarboxylase / phosphopantothenate---cysteine ligase: CC_3712.
3) (R)-4'-Phosphopantothenoyl-L-cysteine => Pantetheine 4'-phosphate. (R)-4'-Phosphopantothenoyl-L-cysteine <=> Pantetheine 4'-phosphate + CO2 (R03269, EC 4.1.1.36). Catalysed by phosphopantothenoylcysteine decarboxylase / phosphopantothenate---cysteine ligase: CC_3712.
4) Pantetheine 4'-phosphate <=> Dephospho-CoA. ATP + Pantetheine 4'-phosphate <=> Diphosphate + Dephospho-CoA (R03035, EC 2.7.7.3). Catalysed by pantetheine-phosphate adenylyltransferase: CC_1581.
5) Dephospho-CoA => CoA. ATP + Dephospho-CoA <=> ADP + CoA (R00130, EC 2.7.1.24). Catalysed by dephospho-CoA kinase: CC_0004.

Further reactions:
  3-Aminopropanal => beta-Alanine. 3-Aminopropanal + NAD+ + H2O <=> beta-Alanine + NADH + H+ (R00904, EC 1.2.1.3). Catalysed by aldehyde dehydrogenase (NAD+): CC_0419.
  Pantetheine 4'-phosphate <=> Dephospho-CoA. Dephospho-CoA + H2O <=> Pantetheine 4'-phosphate + AMP (R03036, EC 3.6.1.9). Catalysed by nucleoside triphosphate diphosphatase: CC_1747.
  CoA + Apo-[acyl-carrier protein] => Acyl-carrier protein + Adenosine 3',5'-bisphosphate. CoA + Apo-[acyl-carrier protein] <=> Adenosine 3',5'-bisphosphate + Acyl-carrier protein (R01625, EC 2.7.8.7). Catalysed by holo-[acyl-carrier protein] synthase: CC_1558.
  Pyruvate => (S)-2-Acetolactate. (S)-2-Acetolactate + CO2 <=> 2 Pyruvate (R00226, EC 2.2.1.6). Catalysed by acetolactate synthase I/II/III large subunit: CC_0393, CC_2100; acetolactate synthase I/III small subunit: CC_2101.
  (S)-2-Acetolactate => (R)-2,3-Dihydroxy-3-methylbutanoate. (R)-2,3-Dihydroxy-3-methylbutanoate + NADP+ <=> (S)-2-Acetolactate + NADPH + H+ (R04439, EC 1.1.1.86). Catalysed by ketol-acid reductoisomerase: CC_2120.
  (R)-2,3-Dihydroxy-3-methylbutanoate => 3-Methyl-2-oxobutanoic acid. (R)-2,3-Dihydroxy-3-methylbutanoate <=> 3-Methyl-2-oxobutanoic acid + H2O (R04441, EC 4.2.1.9). Catalysed by dihydroxy-acid dehydratase: CC_3044.
  Pantetheine => Pantetheine 4'-phosphate. ATP + Pantetheine <=> ADP + Pantetheine 4'-phosphate (R02971, EC 2.7.1.33). Catalysed by type III pantothenate kinase: CC_1935.
  N-((R)-Pantothenoyl)-L-cysteine => (R)-4'-Phosphopantothenoyl-L-cysteine. ATP + N-((R)-Pantothenoyl)-L-cysteine <=> ADP + (R)-4'-Phosphopantothenoyl-L-cysteine (R04391, EC 2.7.1.33). Catalysed by type III pantothenate kinase: CC_1935.

Modules complete in this genome:
  Valine/isoleucine biosynthesis, pyruvate => valine / 2-oxobutanoate => isoleucine (M00019)
  Pantothenate biosynthesis, valine/L-aspartate => pantothenate (M00119)
  Coenzyme A biosynthesis, pantothenate => CoA (M00120)
